# Carbapenem biosynthesis - Actinoplanes sp. N902-109
KEGG pathway actn00332
Organism: Actinoplanes sp. N902-109 (Prokaryotes > Bacteria > Actinomycetota > Actinoplanes)
Genes are placed on KEGG's reference pathway by orthology. The organism may not use every step.
Class: Metabolism > Biosynthesis of other secondary metabolites

Reactions
- L-Glutamate => L-Glutamyl 5-phosphate. ATP + L-Glutamate <=> ADP + L-Glutamyl 5-phosphate (R00239, EC 2.7.2.11). Catalysed by glutamate 5-kinase: proB (L083_0870).
- L-Glutamyl 5-phosphate => L-Glutamate 5-semialdehyde. L-Glutamate 5-semialdehyde + Orthophosphate + NADP+ <=> L-Glutamyl 5-phosphate + NADPH + H+ (R03313, EC 1.2.1.41). Catalysed by glutamate-5-semialdehyde dehydrogenase: proA (L083_0868).
